CS_bin_18_pep (JianfengLiu1/Biohydrogen_GEMs_iMeta): Transport of unknown mechanism
Organism: an organism or community that the file does not name
3 reactions.
The model file names no subsystems; reactions are grouped by the subsystem or pathway that their identifiers have in BiGG, VMH, KEGG or MetaCyc, so a group may be only a fragment of its pathway.

1. DH23t
   2,3-Dihydroxybenzoate [cytosol] + H+ [cytosol] -> 2,3-dihydroxybenzoate [extracellular space]

2. HAMt
   Hydroxylamine [extracellular space] -> Hydroxylamine [cytosol]

3. Thiamine transprot (passive - red blood cell) (THMtrbc)
   Thiamin [extracellular space] <-> Thiamin [cytosol]
   MetaNetX MNXR131128